One subsystem of 382_genome (pavan-kumar-s/community_modelling), a genome-scale metabolic model of an organism or community that the file does not name: 7 reactions and 7 genes.

reaction | equation | compartment | EC | gene rule | PMID
1-Deoxy-D-xylulose-5-phosphate pyruvate-lyase (carboxylating) | H+ + Pyruvate + Glyceraldehyde3-phosphate => CO2 + 1-deoxy-D-xylulose5-phosphate | cytosol | 2.2.1.7, 4.1.3.37 | NODE_1_3729236_3727368 | -
thiazole synthase | 1-deoxy-D-xylulose5-phosphate + C-terminal Gly-NH-CH(2)-C(O)SH residue + Iminoglycine => 2 H2O + (2R,5Z)-4-methyl-5-[2-(phosphonatooxy)ethylidene]-2,5-dihydro-1,3-thiazole-2-carboxylate + C-terminal Gly-Gly residue | cytosol | 2.8.1.10 | NODE_1_2782066_2781302 | -
2-(2-carboxy-4-methylthiazol-5-yl)ethyl phosphate isomerase | (2R,5Z)-4-methyl-5-[2-(phosphonatooxy)ethylidene]-2,5-dihydro-1,3-thiazole-2-carboxylate => 2-(2-Carboxy-4-methylthiazol-5-yl)ethyl phosphate | cytosol | 5.3.99.10 | - | -
ATP:[ThiS] adenylyltransferase | ATP + C-terminal Gly-Gly residue => PPi + Adenylated-ThiS-Proteins | cytosol | 2.7.7.73 | NODE_1_2783007_2782255 | -
RXN-9788 | 2 Reducedferredoxin + a ThiI persulfide + Adenylated-ThiS-Proteins => AMP + 2 Oxidizedferredoxin + a [ThiI sulfur-carrier protein]-L-cysteine + C-terminal Gly-NH-CH(2)-C(O)SH residue | cytosol | 2.8.1.7 | NODE_1_249205_247988 or NODE_1_1179161_1177950 or NODE_1_1422854_1424041 | -
RXN-9787 | L-Cysteine + a [ThiI sulfur-carrier protein]-L-cysteine => L-Alanine + a ThiI persulfide | cytosol | 2.8.1.7 | NODE_1_249205_247988 or NODE_1_1179161_1177950 or NODE_1_1422854_1424041 | -
2-iminoacetate synthase | NADPH + S-Adenosyl-L-methionine + L-Tyrosine => H+ + NADP + L-Methionine + 5'-Deoxyadenosine + p-Cresol + Iminoglycine | cytosol | 4.1.99.19 | NODE_1_2781299_2780175 | -

Genes: NODE_1_3729236_3727368, NODE_1_249205_247988, NODE_1_1179161_1177950, NODE_1_1422854_1424041, NODE_1_2783007_2782255, NODE_1_2782066_2781302, NODE_1_2781299_2780175

Subsystem: THIAZOLE-SYN-GS1